Purine metabolism in Nitrosospira multiformis (strain ATCC 25196 / NCIMB 11849)
Subsystem of Path2Models BMID000000140615, a genome-scale metabolic model of Nitrosospira multiformis (strain ATCC 25196 / NCIMB 11849). It holds 69 reactions and 56 genes.
The model assigns no subsystems; reactions are grouped by the KEGG pathway of their KEGG reaction, so a group may be only a fragment of its pathway. Arrows are two-way because the pipeline did not curate directions.

1. ATP:pyruvate 2-O-phosphotransferase (MNXR4545_i), EC 2.7.1.40
   pyruvate + ATP <=> H(+) + ADP + phosphoenolpyruvate  (intracellular)
   Genes: Nmul_A0385 or Nmul_A1507 or Nmul_A2380 or Nmul_A0998 or Nmul_A1613
   KEGG R00200

2. GTP:pyruvate 2-O-phosphotransferase (MNXR59149_i), EC 2.7.1.40
   H(+) + pyruvate + GTP <=> H(+) + GDP(2-) + phosphoenolpyruvate  (intracellular)
   Genes: Nmul_A0385 or Nmul_A1507 or Nmul_A2380
   KEGG R00430

3. 2'-Deoxyguanosine 5'-diphosphate:oxidized-thioredoxin 2'-oxidoreductase (MNXR55888_i), EC 1.17.4.1
   thioredoxin + GDP(2-) <=> thioredoxin disulfide + H2O + dGDP  (intracellular)
   Genes: Nmul_A2468 or Nmul_A2469
   KEGG R02019

4. ATP:dGMP phosphotransferase (MNXR55214_i), EC 2.7.4.12, 2.7.4.8
   dGDP + ADP <=> ATP + dGMP(2-)  (intracellular)
   Genes: Nmul_A0052
   KEGG R02090

5. 2'-Deoxyguanosine 5'-monophosphate phosphohydrolase (MNXR3881_i), EC 3.1.3.2, 3.1.3.31, 3.1.3.5, 3.1.3.6, 3.6.1.11
   H2O + dGMP(2-) <=> 2'-deoxyguanosine + phosphate  (intracellular)
   Genes: Nmul_A0495
   KEGG R01968

6. dGTP triphosphohydrolase (MNXR3905_i), EC 3.1.5.1
   H2O + dGTP(3-) <=> H(+) + triphosphate(4-) + 2'-deoxyguanosine  (intracellular)
   Genes: Nmul_A0704
   KEGG R01856

7. ATP:deoxyguanosine 5'-phosphotransferase (MNXR1527_i), EC 2.7.1.113, 2.7.1.74
   H(+) + dGMP(2-) + ADP <=> ATP + 2'-deoxyguanosine  (intracellular)
   Genes: Nmul_A0495
   KEGG R01967

8. 2'-Deoxyguanosine 5'-triphosphate diphosphohydrolase (MNXR3894_i), EC 3.5.4.25, 3.6.1.-, 3.6.1.19, 3.6.1.23, 3.6.1.55, 3.6.1.56
   H2O + dGTP(3-) <=> H(+) + diphosphate(3-) + dGMP(2-)  (intracellular)
   Genes: Nmul_A0067
   KEGG R01855

9. 5-phosphoribosylamine:diphosphate phospho-alpha-D-ribosyltransferase (glutamate-amidating) (MNXR55597_i), EC 2.4.2.14
   H2O + L-glutamine zwitterion + 5-phosphoribosyl diphosphate <=> diphosphate(3-) + 5-phosphonato-D-ribosylaminium(1-) + L-glutamate  (intracellular)
   Genes: Nmul_A1906
   KEGG R01072

10. Xanthosine-5'-phosphate:L-glutamine amido-ligase (AMP-forming) (MNXR32727_i), EC 6.3.4.1, 6.3.5.2
   H2O + 5'-xanthylate(2-) + ATP + L-glutamine zwitterion <=> 2 H(+) + diphosphate(3-) + GMP(3-) + AMP + L-glutamate  (intracellular)
   Genes: Nmul_A1199
   KEGG R01231

11. 5'-Phosphoribosylformylglycinamide:L-glutamine amido-ligase (ADP-forming) (MNXR55855_i), EC 6.3.5.3
   H2O + ATP + L-glutamine zwitterion + N(2)-formyl-N(1)-(5-phospho-D-ribosyl)glycinamide(2-) <=> H(+) + 2-(Formamido)-N1-(5-prime-phosphoribosyl)acetamidine + ADP + L-glutamate + phosphate  (intracellular)
   Genes: Nmul_A2383
   KEGG R04463

12. 2-(Formamido)-N1-(5-phosphoribosyl)acetamidine cyclo-ligase (ADP-forming) (MNXR55853_i), EC 6.3.3.1
   H(+) + ATP + 2-(Formamido)-N1-(5-prime-phosphoribosyl)acetamidine <=> H(+) + 5-amino-1-(5-phosphonato-D-ribosyl)imidazol-3-ium + ADP + phosphate  (intracellular)
   Genes: Nmul_A2617
   KEGG R04208

13. 5-amino-1-(5-phospho-D-ribosyl)imidazole:carbon-dioxide ligase (ADP-forming) (MNXR590_i), EC 6.3.4.18
   2 H(+) + 5-carboxylatoamino-1-(5-O-phosphonato-D-ribosyl)imidazole(3-) + ADP + phosphate <=> ATP + 5-amino-1-(5-phosphonato-D-ribosyl)imidazol-3-ium + bicarbonate  (intracellular)
   Genes: Nmul_A0611
   KEGG R07404

14. Xanthosine-5'-phosphate:ammonia ligase (AMP-forming) (MNXR2788_i), EC 6.3.4.1, 6.3.5.2
   2 H(+) + diphosphate(3-) + GMP(3-) + AMP <=> NH4(+) + 5'-xanthylate(2-) + ATP  (intracellular)
   Genes: Nmul_A1199
   KEGG R01230

15. Urea amidohydrolase (MNXR5297_i), EC 3.5.1.5
   2 H(+) + urea + H2O <=> CO(2) + 2 NH4(+)  (intracellular)
   Genes: Nmul_A1239 or Nmul_A1240 or Nmul_A1241
   KEGG R00131

16. IMP:NAD+ oxidoreductase (MNXR3100_i), EC 1.1.1.205
   H(+) + NADH(2-) + 5'-xanthylate(2-) <=> IMP(2-) + H2O + NAD(+)  (intracellular)
   Genes: Nmul_A1200
   KEGG R01130

17. IMP:L-aspartate ligase (GDP-forming) (MNXR54990_i), EC 6.3.4.4
   H(+) + IMP(2-) + L-aspartate(1-) + GTP <=> 2 H(+) + GDP(2-) + N(6)-(1,2-dicarboxylatoethyl)-AMP(4-) + phosphate  (intracellular)
   Genes: Nmul_A0441
   KEGG R01135

18. N6-(1,2-dicarboxyethyl)AMP AMP-lyase (fumarate-forming) (MNXR514_i), EC 4.3.2.2
   AMP + fumarate(2-) <=> N(6)-(1,2-dicarboxylatoethyl)-AMP(4-)  (intracellular)
   Genes: Nmul_A2241
   KEGG R01083

19. ATP:GMP phosphotransferase (MNXR55568_i), EC 2.7.4.8
   H(+) + GMP(3-) + ATP <=> GDP(2-) + ADP  (intracellular)
   Genes: Nmul_A0052
   KEGG R00332

20. polyribonucleotide:phosphate guanylyltransferase (MNXR59154_i), EC 2.7.7.8
   A 3'-phosphopolynucleotide + phosphate <=> GDP(2-) + A 3'-phosphopolynucleotide  (intracellular)
   Genes: Nmul_A2553
   KEGG R00439

21. polyribonucleotide:phosphate adenylyltransferase (MNXR59152_i), EC 2.7.7.8
   A 3'-phosphopolynucleotide + phosphate <=> A 3'-phosphopolynucleotide + ADP  (intracellular)
   Genes: Nmul_A2553
   KEGG R00437

22. ATP:polynucleotide adenylyltransferase (MNXR59150_i), EC 2.7.7.19, 2.7.7.48, 2.7.7.6
   ATP + A 3'-phosphopolynucleotide <=> diphosphate(3-) + A 3'-phosphopolynucleotide  (intracellular)
   Genes: Nmul_A0051 or Nmul_A0759 or Nmul_A0760 or Nmul_A0792
   KEGG R00435

23. GTP:RNA guanylyltransferase (DNA-directed) (MNXR59156_i), EC 2.7.7.48, 2.7.7.6
   A 3'-phosphopolynucleotide + GTP <=> diphosphate(3-) + A 3'-phosphopolynucleotide  (intracellular)
   Genes: Nmul_A0051 or Nmul_A0759 or Nmul_A0760 or Nmul_A0792
   KEGG R00441

24. Deoxyadenosine 5'-triphosphate:DNA deoxynucleotidyltransferase (DNA-directed) (MNXR14582_i), EC 2.7.7.7
   diphosphate(3-) + DNA <=> dATP + DNA  (intracellular)
   Genes: Nmul_A0002 or Nmul_A0513 or Nmul_A0568 or Nmul_A0745 or Nmul_A1386 or Nmul_A1618 or Nmul_A1858 or Nmul_A2002 or Nmul_A2731
   KEGG R00375

25. ATP:dADP phosphotransferase (MNXR55765_i), EC 2.7.4.6
   ATP + dADP <=> dATP + ADP  (intracellular)
   Genes: Nmul_A2380 or Nmul_A0385 or Nmul_A1507
   KEGG R01137

26. dATP:pyruvate 2-O-phosphotransferase (MNXR59224_i), EC 2.7.1.40
   pyruvate + dATP <=> H(+) + dADP + phosphoenolpyruvate  (intracellular)
   Genes: Nmul_A0385 or Nmul_A1507 or Nmul_A2380
   KEGG R01138

27. 2'-Deoxyadenosine 5'-diphosphate:oxidized-thioredoxin 2'-oxidoreductase (MNXR55886_i), EC 1.17.4.1
   thioredoxin + ADP <=> thioredoxin disulfide + H2O + dADP  (intracellular)
   Genes: Nmul_A2468 or Nmul_A2469
   KEGG R02017

28. ATP:dAMP phosphotransferase (MNXR55198_i), EC 2.7.4.11, 2.7.4.3
   dADP + ADP <=> ATP + dAMP  (intracellular)
   Genes: Nmul_A0741
   KEGG R01547

29. 2'-Deoxyadenosine 5'-monophosphate phosphohydrolase (MNXR3879_i), EC 3.1.3.5
   H2O + dAMP <=> 2'-deoxyadenosine + phosphate  (intracellular)
   Genes: Nmul_A0495
   KEGG R02088

30. ATP:deoxyadenosine 5'-phosphotransferase (MNXR1405_i), EC 2.7.1.74, 2.7.1.76
   H(+) + dAMP + ADP <=> ATP + 2'-deoxyadenosine  (intracellular)
   Genes: Nmul_A0495
   KEGG R02089

31. dGTP:pyruvate 2-O-phosphotransferase (MNXR59293_i), EC 2.7.1.40
   pyruvate + dGTP(3-) <=> H(+) + dGDP + phosphoenolpyruvate  (intracellular)
   Genes: Nmul_A0385 or Nmul_A1507 or Nmul_A2380
   KEGG R01858

32. ATP:dGDP phosphotransferase (MNXR55762_i), EC 2.7.4.6
   H(+) + ATP + dGDP <=> dGTP(3-) + ADP  (intracellular)
   Genes: Nmul_A2380 or Nmul_A0385 or Nmul_A1507
   KEGG R01857

33. Deoxyguanosine 5'-triphosphate:DNA deoxynucleotidyltransferase (DNA-directed) (MNXR14583_i), EC 2.7.7.7
   diphosphate(3-) + DNA <=> dGTP(3-) + DNA  (intracellular)
   Genes: Nmul_A0002 or Nmul_A0513 or Nmul_A0568 or Nmul_A0745 or Nmul_A1386 or Nmul_A1618 or Nmul_A1858 or Nmul_A2002 or Nmul_A2731
   KEGG R00376

34. AMP:diphosphate phospho-D-ribosyltransferase (MNXR54984_i), EC 2.4.2.7, 2.4.2.8
   adenine + 5-phosphoribosyl diphosphate <=> diphosphate(3-) + AMP  (intracellular)
   Genes: Nmul_A0935
   KEGG R00190

35. IMP:diphosphate phospho-D-ribosyltransferase (MNXR55640_i), EC 2.4.2.8
   hypoxanthine + 5-phosphoribosyl diphosphate <=> diphosphate(3-) + IMP(2-)  (intracellular)
   Genes: Nmul_A0649
   KEGG R01132

36. Inosine 5'-monophosphate phosphohydrolase (MNXR3873_i), EC 3.1.3.1, 3.1.3.31, 3.1.3.5
   inosine + phosphate <=> IMP(2-) + H2O  (intracellular)
   Genes: Nmul_A0495
   KEGG R01126

37. Inosine 5'-triphosphate pyrophosphohydrolase (MNXR3904_i), EC 3.6.1.-, 3.6.1.19, 3.6.1.8
   H2O + ITP(3-) <=> H(+) + diphosphate(3-) + IMP(2-)  (intracellular)
   Genes: Nmul_A0067
   KEGG R00720

38. IMP 1,2-hydrolase (decyclizing) (MNXR3099_i), EC 2.1.2.3, 3.5.4.10
   IMP(2-) + H2O <=> 5-formamido-1-(5-phospho-D-ribosyl)imidazole-4-carboxamide(2-)  (intracellular)
   Genes: Nmul_A0133
   KEGG R01127

39. 10-Formyltetrahydrofolate:5'-phosphoribosyl-5-amino-4-imidazolecarboxamide formyltransferase (MNXR588_i), EC 2.1.2.3
   10-formyltetrahydrofolate(2-) + 5-amino-1-(5-phospho-D-ribosyl)imidazole-4-carboxamide(2-) <=> 5-formamido-1-(5-phospho-D-ribosyl)imidazole-4-carboxamide(2-) + (6S)-5,6,7,8-tetrahydrofolate  (intracellular)
   Genes: Nmul_A0133 or Nmul_A2618
   KEGG R04560

40. 5-formaminoimidazole-4-carboxamide-1-beta-D-ribofuranosyl 5'-monophosphate synthetase (MNXR589_i), EC 6.3.4.-
   ATP + 5-amino-1-(5-phospho-D-ribosyl)imidazole-4-carboxamide(2-) + formate <=> 5-formamido-1-(5-phospho-D-ribosyl)imidazole-4-carboxamide(2-) + ADP + phosphate  (intracellular)
   Genes: Nmul_A0133
   KEGG R06975

41. 10-Formyltetrahydrofolate:5'-phosphoribosylglycinamide formyltransferase (MNXR2551_i), EC 2.1.2.2
   H(+) + N(2)-formyl-N(1)-(5-phospho-D-ribosyl)glycinamide(2-) + (6S)-5,6,7,8-tetrahydrofolate <=> 10-formyltetrahydrofolate(2-) + N(1)-(5-phospho-D-ribosyl)glycinamide(1-)  (intracellular)
   Genes: Nmul_A2618 or Nmul_A0133
   KEGG R04325

42. 5-Phospho-D-ribosylamine:glycine ligase (ADP-forming) (MNXR4421_i), EC 6.3.4.13
   H(+) + N(1)-(5-phospho-D-ribosyl)glycinamide(1-) + ADP + phosphate <=> glycine + ATP + 5-phosphonato-D-ribosylaminium(1-)  (intracellular)
   Genes: Nmul_A0134
   KEGG R04144

43. 5'-Inosinate phosphoribohydrolase (MNXR56494_i), EC 3.2.2.12
   hypoxanthine + D-ribose 5-phosphate <=> IMP(2-) + H2O  (intracellular)
   Genes: Nmul_A0649
   KEGG R01128

44. XMP:pyrophosphate phosphoribosyltransferase (MNXR56050_i), EC 2.4.2.22, 2.4.2.8
   9H-xanthine + 5-phosphoribosyl diphosphate <=> diphosphate(3-) + 5'-xanthylate(2-)  (intracellular)
   Genes: Nmul_A0649
   KEGG R02142

45. GMP:diphosphate 5-phospho-alpha-D-ribosyltransferase (MNXR55611_i), EC 2.4.2.22, 2.4.2.7, 2.4.2.8
   guanine + 5-phosphoribosyl diphosphate <=> diphosphate(3-) + GMP(3-)  (intracellular)
   Genes: Nmul_A0649 or Nmul_A0935
   KEGG R01229

46. Guanosine 5'-monophosphate phosphohydrolase (MNXR3882_i), EC 3.1.3.1, 3.1.3.2, 3.1.3.25, 3.1.3.31, 3.1.3.5, 3.1.3.6, 3.6.1.11
   guanosine + phosphate <=> GMP(3-) + H2O  (intracellular)
   Genes: Nmul_A0495
   KEGG R01227

47. GTP diphosphohydrolase (diphosphate-forming) (MNXR3897_i), EC 3.5.4.25, 3.6.1.19, 3.6.1.55, 3.6.1.8, 3.6.1.9
   H2O + GTP <=> H(+) + diphosphate(3-) + GMP(3-)  (intracellular)
   Genes: Nmul_A0067
   KEGG R00426

48. ATP:sulfate adenylyltransferase (MNXR4764_i), EC 2.7.7.4
   H(+) + ATP + sulfate <=> diphosphate(3-) + adenosine 5'-phosphosulfate  (intracellular)
   Genes: Nmul_A1148 or Nmul_A1149
   KEGG R00529

49. ATP:adenylylsulfate 3'-phosphotransferase (MNXR513_i), EC 2.7.1.25
   H(+) + 3'-phosphoadenosine-5'-phosphosulfate + ADP <=> adenosine 5'-phosphosulfate + ATP  (intracellular)
   Genes: Nmul_A0299
   KEGG R00509

50. XTP pyrophosphohydrolase (MNXR3896_i), EC 3.6.1.-, 3.6.1.19
   H(+) + diphosphate(3-) + 5'-xanthylate(2-) <=> XTP(3-) + H2O  (intracellular)
   Genes: Nmul_A0067
   KEGG R02720

51. 2'-Deoxyinosine-5'-triphosphate pyrophosphohydrolase (MNXR55792_i), EC 3.6.1.-, 3.6.1.19
   dITP + H2O <=> H(+) + diphosphate(3-) + dIMP  (intracellular)
   Genes: Nmul_A0067
   KEGG R03531

52. 1-(5'-Phosphoribosyl)-5-amino-4-imidazolecarboxamide:pyrophosphate phosphoribosyltransferase (MNXR54985_i), EC 2.4.2.7
   5-phosphoribosyl diphosphate + 5-amino-4-imidazolecarboxyamide <=> diphosphate(3-) + 5-amino-1-(5-phospho-D-ribosyl)imidazole-4-carboxamide(2-)  (intracellular)
   Genes: Nmul_A0935
   KEGG R04378

53. 1-(5'-Phosphoribosyl)-5-amino-4-(N-succinocarboxamide)-imidazole AMP-lyase (MNXR515_i), EC 4.3.2.2
   (2S)-2-[5-amino-1-(5-O-phosphonato-beta-D-ribosyl)imidazole-4-carboxamido]succinate <=> 5-amino-1-(5-phospho-D-ribosyl)imidazole-4-carboxamide(2-) + fumarate(2-)  (intracellular)
   Genes: Nmul_A2241
   KEGG R04559

54. Xanthosine 5'-phosphate phosphohydrolase (MNXR3872_i), EC 3.1.3.5
   H2O + 5'-xanthylate(2-) <=> xanthosine + phosphate  (intracellular)
   Genes: Nmul_A0495
   KEGG R02719

55. ATP:GDP phosphotransferase (MNXR55757_i), EC 2.7.4.6, 2.7.4.8
   H(+) + GTP + ADP <=> ATP + GDP(2-)  (intracellular)
   Genes: Nmul_A2380 or Nmul_A0385 or Nmul_A1507
   KEGG R00330

56. ATP:D-ribose-5-phosphate diphosphotransferase (MNXR55861_i), EC 2.7.6.1
   H(+) + AMP + 5-phosphoribosyl diphosphate <=> ATP + D-ribose 5-phosphate  (intracellular)
   Genes: Nmul_A0589
   KEGG R01049

57. D-Ribose 1,5-phosphomutase (MNXR55844_i), EC 5.4.2.2, 5.4.2.7
   alpha-D-ribose 1-phosphate(2-) <=> D-ribose 5-phosphate  (intracellular)
   Genes: Nmul_A0467 or Nmul_A1062
   KEGG R01057

58. ADP-ribose ribophosphohydrolase (MNXR54983_i), EC 3.6.1.-, 3.6.1.13, 3.6.1.21, 3.6.1.53
   H2O + ADP-D-ribose <=> 2 H(+) + AMP + D-ribose 5-phosphate  (intracellular)
   Genes: Nmul_A2233
   KEGG R01054

59. 1-(5-Phosphoribosyl)-5-amino-4-carboxyimidazole:L-aspartate ligase (ADP-forming) (MNXR4425_i), EC 6.3.2.6
   H(+) + (2S)-2-[5-amino-1-(5-O-phosphonato-beta-D-ribosyl)imidazole-4-carboxamido]succinate + ADP + phosphate <=> ATP + L-aspartate(1-) + 5-amino-1-(5-phosphonato-D-ribosyl)imidazole-4-carboxylate  (intracellular)
   Genes: Nmul_A0612
   KEGG R04591

60. 5-carboxyamino-1-(5-phospho-D-ribosyl)imidazole carboxymutase (MNXR591_i), EC 5.4.99.18
   5-amino-1-(5-phosphonato-D-ribosyl)imidazole-4-carboxylate <=> 5-carboxylatoamino-1-(5-O-phosphonato-D-ribosyl)imidazole(3-)  (intracellular)
   Genes: Nmul_A0610
   KEGG R07405

61. ATP:ADP phosphatransferase (MNXR883_i), EC 2.4.2.12, 2.7.4.6, 3.6.4.10
   ATP + ADP <=> ATP + ADP  (intracellular)
   Genes: Nmul_A2380 or Nmul_A0385 or Nmul_A1507
   KEGG R00124

62. ATP:AMP phosphotransferase (MNXR479_i), EC 2.7.4.3
   AMP + ATP <=> 2 ADP  (intracellular)
   Genes: Nmul_A0741
   KEGG R00127

63. ATP:adenosine 5'-phosphotransferase (MNXR486_i), EC 2.7.1.20, 2.7.1.74
   H(+) + AMP + ADP <=> adenosine + ATP  (intracellular)
   Genes: Nmul_A0209 or Nmul_A0495
   KEGG R00185

64. Adenosine 5'-monophosphate phosphohydrolase (MNXR3880_i), EC 3.1.3.1, 3.1.3.2, 3.1.3.31, 3.1.3.5, 3.1.3.6, 3.6.1.11, 3.6.1.5, 3.6.1.9
   adenosine + phosphate <=> AMP + H2O  (intracellular)
   Genes: Nmul_A0495 or Nmul_A0209
   KEGG R00183

65. ATP:IDP phosphotransferase (MNXR55766_i), EC 2.7.4.6
   H(+) + ATP + IDP <=> ITP(3-) + ADP  (intracellular)
   Genes: Nmul_A2380
   KEGG R00722

66. guanosine 3'-diphosphate 5'-triphosphate 5'-phosphohydrolase (MNXR55609_i), EC 3.6.1.11, 3.6.1.40
   2 H(+) + guanosine 3',5'-bis(diphosphate) + phosphate <=> H(+) + guanosine 3'-diphosphate 5'-triphosphate + H2O  (intracellular)
   Genes: Nmul_A0434
   KEGG R03409

67. ATP:GTP 3'-diphosphotransferase (MNXR55610_i), EC 2.7.6.5
   H(+) + AMP + guanosine 3'-diphosphate 5'-triphosphate <=> ATP + GTP  (intracellular)
   Genes: Nmul_A0050 or Nmul_A2505
   KEGG R00429

68. P1,P4-bis(5'-adenosyl)-tetraphosphate nucleotidebisphosphohydrolase (MNXR734_i), EC 3.6.1.41
   2 H(+) + 2 ADP <=> P(1),P(4)-bis(5'-adenosyl) tetraphosphate(4-) + H2O  (intracellular)
   Genes: Nmul_A0206
   KEGG R00125

69. ATP:dIDP phosphotransferase (MNXR55758_i), EC 2.7.4.6
   dIDP + ATP <=> dITP + ADP  (intracellular)
   Genes: Nmul_A2380
   KEGG R03530

Genes: Nmul_A0385, Nmul_A1507, Nmul_A2380, Nmul_A0998, Nmul_A1613, Nmul_A0589, Nmul_A0467, Nmul_A1062, Nmul_A2468, Nmul_A2469, Nmul_A1906, Nmul_A0134, Nmul_A2618, Nmul_A0133, Nmul_A2617, Nmul_A2241, Nmul_A0612, Nmul_A2553, Nmul_A0051, Nmul_A0759, Nmul_A0760, Nmul_A0792, Nmul_A0002, Nmul_A0513, Nmul_A0568, Nmul_A0745, Nmul_A1386, Nmul_A1618, Nmul_A1858, Nmul_A2002, Nmul_A2731, Nmul_A0741, Nmul_A0441, Nmul_A0495, Nmul_A0209, Nmul_A0935, Nmul_A1200, Nmul_A1199, Nmul_A0649, Nmul_A0052, Nmul_A1239, Nmul_A1240, Nmul_A1241, Nmul_A0434, Nmul_A0050, Nmul_A2505, Nmul_A0206, Nmul_A1148, Nmul_A1149, Nmul_A0299, Nmul_A2383, Nmul_A0067, Nmul_A0704, Nmul_A2233, Nmul_A0611, Nmul_A0610